Gut microbiome atlas model msp_0221: Nicotinate and nicotinamide metabolism
Organism: Acidaminococcus intestini (metagenomic species pangenome msp_0221)
16 reactions.
The model file names no subsystems; reactions are grouped by the subsystem or pathway that their identifiers have in BiGG, VMH, KEGG or MetaCyc, so a group may be only a fragment of its pathway.

1. NAD+ phosphohydrolase, EC 3.6.1.22, 3.6.1.9
   H2O + NAD → AMP + Nicotinamide ribonucleotide  (cytosol)

2. ATP:nicotinamide-nucleotide adenylyltransferase, EC 2.7.7.1, 2.7.7.18
   ATP + Nicotinamide ribonucleotide ⇌ NAD + PPi  (cytosol)

3. Nicotinamide-D-ribonucleotide amidohydrolase, EC 3.5.1.42
   H2O + Nicotinamide ribonucleotide → NH3 + Nicotinate ribonucleotide  (cytosol)

4. Nicotinate D-ribonucleotide:pyrophosphate phosphoribosyltransferase, EC 2.4.2.11
   PPi + Nicotinate ribonucleotide ⇌ H+ + PRPP + Niacin  (cytosol)

5. Nicotinate D-ribonucleoside:orthophosphate ribosyltransferase, EC 2.4.2.1
   Phosphate + Nicotinate D-ribonucleoside ⇌ Niacin + Ribose 1-phosphate  (cytosol)

6. N-Ribosylnicotinamide:orthophosphate ribosyltransferase, EC 2.4.2.1
   Phosphate + N-Ribosylnicotinamide ⇌ Nicotinamide + Ribose 1-phosphate  (cytosol)

7. Nicotinamide amidohydrolase, EC 3.5.1.19
   H2O + Nicotinamide → NH3 + Niacin  (cytosol)

8. ATP:nicotinamide-nucleotide adenylyltransferase, EC 2.7.7.1, 2.7.7.18
   ATP + Nicotinate ribonucleotide ⇌ PPi + Deamido-NAD  (cytosol)

9. Deamido-NAD+:L-glutamine amido-ligase (AMP-forming), EC 6.3.5.1
   H2O + ATP + L-Glutamine + Deamido-NAD → NAD + PPi + AMP + L-Glutamate  (cytosol)

10. Deamino-NAD+ nucleotidohydrolase, EC 3.6.1.9, 3.6.1.22
   H2O + Deamido-NAD → AMP + Nicotinate ribonucleotide  (cytosol)

11. Nicotinate D-ribonucleotide phosphohydrolase, EC 3.1.3.5
   H2O + Nicotinate ribonucleotide → Phosphate + H+ + Nicotinate D-ribonucleoside  (cytosol)

12. Nicotinamide ribonucleotide phosphohydrolase, EC 3.1.3.5
   H2O + Nicotinamide ribonucleotide → Phosphate + H+ + N-Ribosylnicotinamide  (cytosol)

13. ATP:NAD+ 2'-phosphotransferase, EC 2.7.1.23
   ATP + NAD → NADP + ADP  (cytosol)

14. 2,3-Dimethylmalate pyruvate-lyase, EC 4.1.3.32
   2,3-Dimethylmalate → Pyruvate + Propionate  (cytosol)

15. L-aspartate:NADP+ oxidoreductase (deaminating), EC 1.4.1.21
   NADP + L-Aspartate → NADPH + 2 H+ + Iminoaspartate  (cytosol)

16. L-aspartate:NAD+ oxidoreductase (deaminating), EC 1.4.1.21
   NAD + L-Aspartate → NADH + 2 H+ + Iminoaspartate  (cytosol)